Nitrogen metabolism - Methanosarcina barkeri Wiesmoor
KEGG pathway mbw00910
Organism: Methanosarcina barkeri Wiesmoor (Prokaryotes > Archaea > Methanobacteriota > Methanosarcina)
The steps and any description are KEGG's general ones. This genome's genes are matched to them by orthology.
Class: Metabolism > Energy metabolism

The biological process of the nitrogen cycle is a complex interplay among different microorganisms catalyzing different reactions, where nitrogen is found in various oxidation states ranging from +5 in nitrate to -3 in ammonia. The core nitrogen cycle involves four reduction pathways and two oxidation pathways. Nitrogen fixation is the process of reducing atmospheric molecular nitrogen to ammonia, a biologically useful reduced form incorporated into amino acids and other vital compounds. The ability of fixing atmospheric nitrogen by the nitrogenase enzyme complex is present in restricted prokaryotes (diazotrophs). The other reduction pathways are assimilatory nitrate reduction and dissimilatory nitrate reduction both for conversion to ammonia, and denitrification. Denitrification is a respiration in which nitrate or nitrite is reduced as a terminal electron acceptor under low oxygen or anoxic conditions, producing gaseous nitrogen compounds (N2, NO and N2O) to the atmosphere. The two oxidation pathways are nitrification and anaerobic ammonium oxidation (anammox). Nitrification is the oxidation of ammonia (NH3) with oxygen into nitrite followed by the oxidation of nitrite into nitrate. The first step is performed by ammonia-oxidizing microorganisms (e.g., Nitrosomonas and Nitrosococcus) and the second step by nitrite-oxidizing microorganisms (e.g., Nitrobacter). Anammox is a biochemical process of oxidizing ammonium (NH4+) into dinitrogen gas (N2) using nitrite as an electron acceptor. It occurs in the anammoxosome, a membrane bound compartment inside the cytoplasm, of anammox bacteria (e.g., Planctomycetes).

Reactions:
- Nitrogen => Ammonia. 16 ATP + Nitrogen + 8 Reduced ferredoxin + 8 H+ + 16 H2O <=> 16 Orthophosphate + 16 ADP + 8 Oxidized ferredoxin + 2 Ammonia + Hydrogen (R05185, EC 1.18.6.1). Catalysed by nitrogenase delta subunit: MSBRW_3178; nitrogenase molybdenum-iron protein alpha chain: MSBRW_0829, MSBRW_3177; nitrogenase iron protein NifH: MSBRW_0826, MSBRW_2024; nitrogenase molybdenum-iron protein beta chain: MSBRW_0830, MSBRW_3179.
- Nitrogen => Ammonia. 12 Reduced ferredoxin + 12 H+ + Nitrogen + 40 ATP + 40 H2O <=> 12 Oxidized ferredoxin + 3 Hydrogen + 2 Ammonia + 40 ADP + 40 Orthophosphate (R12084, EC 1.18.6.2). Catalysed by vanadium-dependent nitrogenase alpha chain: MSBRW_2468; vanadium-dependent nitrogenase beta chain: MSBRW_2470; vanadium nitrogenase delta subunit: MSBRW_2469; vanadium nitrogenase iron protein: MSBRW_2465.
- Ammonia => L-Glutamine. ATP + L-Glutamate + Ammonia <=> ADP + Orthophosphate + L-Glutamine (R00253, EC 6.3.1.2). Catalysed by glutamine synthetase: MSBRW_0337, MSBRW_2561.
- L-Glutamate <=> Ammonia. L-Glutamate + NAD+ + H2O <=> 2-Oxoglutarate + Ammonia + NADH + H+ (R00243, EC 1.4.1.3). Catalysed by glutamate dehydrogenase (NAD(P)+): MSBRW_1800.
- L-Glutamate <=> Ammonia. L-Glutamate + NADP+ + H2O <=> 2-Oxoglutarate + Ammonia + NADPH + H+ (R00248, EC 1.4.1.13, 1.4.1.3). Catalysed by glutamate dehydrogenase (NAD(P)+): MSBRW_1800; glutamate synthase (NADPH) small chain: MSBRW_0768.
- L-Glutamine => L-Glutamate. 2 L-Glutamate + NADP+ <=> L-Glutamine + 2-Oxoglutarate + NADPH + H+ (R00114, EC 1.4.1.13). Catalysed by glutamate synthase (NADPH) small chain: MSBRW_0768.
- CO2 => HCO3-. HCO3- + H+ <=> CO2 + H2O (R10092, EC 4.2.1.1). Catalysed by carbonic anhydrase: MSBRW_1718; carbonic anhydrase: MSBRW_2882.

Modules complete in this genome:
- Nitrogen fixation, nitrogen => ammonia (M00175)
